Folate Metabolism in Limosilactobacillus reuteri
Subsystem of Lreu_mlc3 (Lactobacillus_reuteri_MM41A_GEM), a genome-scale metabolic model of Limosilactobacillus reuteri. It holds 11 reactions and 15 genes.
The model file names no subsystems; reactions are grouped by the subsystem or pathway that their identifiers have in BiGG, VMH, KEGG or MetaCyc, so a group may be only a fragment of its pathway.

reaction | equation | compartment | EC | gene rule | PMID
DHFOR2: dihydrofolate reductase | 7,8-Dihydrofolate + NADP+ ⇌ Folate + H+ + NADPH | cytosol | - | ECM_RS0103010 | -
FTHFLi: Formate-tetrahydrofolate ligase | ATP + Formate + 5,6,7,8-Tetrahydrofolate → 10-Formyltetrahydrofolate + ADP + Phosphate | cytosol | 6.3.4.3 | ECM_RS0102370 | -
MTHFC: Methenyltetrahydrofolate cyclohydrolase | H2O + 5,10-Methenyltetrahydrofolate ⇌ 10-Formyltetrahydrofolate + H+ | cytosol | 3.5.4.9 | ECM_RS0108225 | -
GLYCL: Glycine Cleavage System | Glycine + NAD+ + 5,6,7,8-Tetrahydrofolate → CO2 + 5,10-Methylenetetrahydrofolate + NADH + Ammonium | cytosol | 1.4.4.2, 1.8.1.4, 2.1.2.10 | ECM_RS0109445 and b2904_missing and b2903_missing and b2905_missing | -
MTHFD: Methylenetetrahydrofolate dehydrogenase (NADP) | 5,10-Methylenetetrahydrofolate + NADP+ ⇌ 5,10-Methenyltetrahydrofolate + NADPH | cytosol | 1.5.1.5 | ECM_RS0108225 | -
THFAT: Tetrahydrofolate aminomethyltransferase | H2O + 5,10-Methenyltetrahydrofolate → 5-Formyltetrahydrofolate + H+ | cytosol | 2.1.2.10 | ECM_RS0101345 | -
FTHFCL: 5 formyltetrahydrofolate cyclo ligase | 5-Formyltetrahydrofolate + ATP → ADP + 5,10-Methenyltetrahydrofolate + Phosphate | cytosol | 6.3.3.2 | ECM_RS0108500 or ECM_RS0108315 | -
HPPK: 2-amino-4-hydroxy-6-hydroxymethyldihydropteridine diphosphokinase | 2 Amino 4 hydroxy 6 hydroxymethyl 7 8 dihydropteridine + ATP → 2 Amino 4 hydroxy 6 hydroxymethyl 7 8 dihydropteridine diphosphate + AMP + H+ | cytosol | - | ECM_RS0101945 or ECM_RS0101950 | -
FOLD3: Dihydropteroate synthase | 2 Amino 4 hydroxy 6 hydroxymethyl 7 8 dihydropteridine diphosphate + 4-Aminobenzoate → Dihydropteroate + Diphosphate | cytosol | 2.5.1.15 | ECM_RS0101930 | -
THFGLUS: TetrahydrofolateL glutamate gamma ligase  ADP forming | ATP + L-Glutamate + 5,6,7,8-Tetrahydrofolate ⇌ ADP + H+ + Phosphate + Tetrahydrofolyl Glu 2 | cytosol | 6.3.2.17 | ECM_RS0101940 or ECM_RS0107995 | -
unkFol: Unk 49 | 2-Amino-4-hydroxy-6-(erythro-1,2,3-trihydroxypropyl)dihydropteridine triphosphate [cytosol] + 2 H2O [cytosol] → Dihydroneopterin [default] + H+ [cytosol] + Phosphate [cytosol] + Diphosphate [cytosol] | several | - | - | -